One subsystem of Path2Models BMID000000141087, a genome-scale metabolic model of Streptococcus salivarius (strain CCHSS3): 5 reactions and 11 genes.
The model assigns no subsystems; reactions are grouped by the KEGG pathway of their KEGG reaction, so a group may be only a fragment of its pathway. Arrows are two-way because the pipeline did not curate directions.

reaction | equation | compartment | EC | gene rule | PMID
R03898 | H2O + citraconate(2-) <=> D-erythro-3-methylmalate(2-) | intracellular | 4.2.1.35 | SALIVB_1194 or SALIVB_1195 | -
(2R,3S)-3-methylmalate:NAD+ oxidoreductase | NADH(2-) + CO(2) + 2-oxobutanoate <=> D-erythro-3-methylmalate(2-) + NAD(+) | intracellular | 1.1.1.85, 1.1.1.n5 | SALIVB_1197 | -
(R)-2-Methylmalate hydro-lyase | H2O + citraconate(2-) <=> D-citramalate(2-) | intracellular | 4.2.1.35 | SALIVB_1194 or SALIVB_1195 | -
pyruvate:pyruvate acetaldehydetransferase (decarboxylating) | H(+) + 2 pyruvate <=> CO(2) + 2-acetyllactate | intracellular | 2.2.1.6, 4.1.3.18 | SALIVB_0952 or SALIVB_2010 or SALIVB_2011 or MetaCyc_GI6B_946_MONOMER or MetaCyc_GI6B_1975_MONOMER or MetaCyc_GI6B_1976_MONOMER | -
2-Acetolactate carboxy-lyase | H(+) + 2-acetyllactate <=> CO(2) + (R)-acetoin | intracellular | 4.1.1.5 | SALIVB_0953 or MetaCyc_GI6B_947_MONOMER | -

Subsystem: C5-Branched dibasic acid metabolism